Cardiolipin Biosynthesis CL(14:0/22:5(7Z,10Z,13Z,16Z,19Z)/20:2(11Z,14Z)/20:5(5Z,8Z,11Z,14Z,17Z)) (SMP0221244)

Organism: Homo sapiens
Category: Metabolite Pathway / Metabolic

Description
Cardiolipin (CL) is an important component of the inner mitochondrial membrane where it constitutes about 20% of the total lipid composition. It is essential for the optimal function of numerous enzymes that are involved in mitochondrial energy metabolism (Wikipedia). Cardiolipin biosynthesis occurs mainly in the mitochondria, but there also exists an alternative synthesis route for CDP-diacylglycerol that takes place in the endoplasmic reticulum. This second route may supplement this pathway. All membrane-localized enzymes are coloured dark green in the image. First, dihydroxyacetone phosphate (or glycerone phosphate) from glycolysis is used by the cytosolic enzyme glycerol-3-phosphate dehydrogenase [NAD(+)] to synthesize sn-glycerol 3-phosphate. Second, the mitochondrial outer membrane enzyme glycerol-3-phosphate acyltransferase esterifies an acyl-group to the sn-1 position of sn-glycerol 3-phosphate to form 1-acyl-sn-glycerol 3-phosphate (lysophosphatidic acid or LPA). Third, the enzyme 1-acyl-sn-glycerol-3-phosphate acyltransferase converts LPA into phosphatidic acid (PA or 1,2-diacyl-sn-glycerol 3-phosphate) by esterifying an acyl-group to the sn-2 position of the glycerol backbone. PA is then transferred to the inner mitochondrial membrane to continue cardiolipin synthesis. Fourth, magnesium-dependent phosphatidate cytidylyltransferase catalyzes the conversion of PA into CDP-diacylglycerol. Fifth, CDP-diacylglycerol--glycerol-3-phosphate 3-phosphatidyltransferase synthesizes phosphatidylglycerophosphate (PGP). Sixth, phosphatidylglycerophosphatase and protein-tyrosine phosphatase dephosphorylates PGP to form phosphatidylglycerol (PG). Last, cardiolipin synthase catalyzes the synthesis of cardiolipin by transferring a phosphatidyl group from a second CDP-diacylglycerol to PG. It requires a divalent metal cation cofactor.

Proteins
Glycerol-3-phosphate dehydrogenase [NAD(+)], cytoplasmic (GPD1, P21695); 1-Acyl-sn-glycerol-3-phosphate acyltransferase epsilon (AGPAT5, Q9NUQ2); Phosphatidate cytidylyltransferase 2 (CDS2, O95674); CDP-diacylglycerol--glycerol-3-phosphate 3-phosphatidyltransferase, mitochondrial (PGS1, Q32NB8); Phosphatidylglycerophosphatase and protein-tyrosine phosphatase 1 (PTPMT1, Q8WUK0); Cardiolipin synthase (CRLS1, Q9UJA2)

Metabolites
CDP-DG(14:0/18:1(9Z)); Cytidine monophosphate; Cytidine triphosphate; Dihydroxyacetone phosphate; Glycerol 3-phosphate; LysoPA(14:0/0:0); NAD; NADH; Oleoyl-CoA; PA(14:0/18:1(9Z)); PG(16:0/16:0); PGP(14:0/18:1(9Z)); Tetradecanoyl-CoA 

Reactions among these elements
1. Dihydroxyacetone phosphate + NADH => Glycerol 3-phosphate + NAD; catalyst: Glycerol-3-phosphate dehydrogenase [NAD(+)], cytoplasmic (GPD1)
2. CDP-DG(14:0/18:1(9Z)) + Glycerol 3-phosphate => PGP(14:0/18:1(9Z)) + Cytidine monophosphate; catalyst: CDP-diacylglycerol--glycerol-3-phosphate 3-phosphatidyltransferase, mitochondrial
3. Tetradecanoyl-CoA  + Glycerol 3-phosphate => Coenzyme A + LysoPA(14:0/0:0); catalyst: Glycerol-3-phosphate acyltransferase (GPAM), glycerol-3-phosphate acyltransferase
4. LysoPA(14:0/0:0) + Oleoyl-CoA => Coenzyme A + PA(14:0/18:1(9Z)); catalyst: 1-Acyl-sn-glycerol-3-phosphate acyltransferase epsilon

References
PMID 16678169, PMID 21173190, PMID 22409430, PMID 18238778, PMID 16460752, PMID 24549054, PMID 7772607, PMID 14702039, PMID 17974005